# Pentose and glucuronate interconversions - Escherichia coli O17:K52:H18 UMN026 (ExPEC)
KEGG pathway eum00040
Organism: Escherichia coli O17:K52:H18 UMN026 (ExPEC) (Prokaryotes > Bacteria > Enterobacteria > Escherichia)
Genes are placed on KEGG's reference pathway by orthology. The organism may not use every step.
Class: Metabolism > Carbohydrate metabolism

[Glucuronate degradation, glucuronate => pyruvate + glyceraldehyde-3P (module M00061, complete in this genome)]
1) D-Glucuronate <=> D-Fructuronate (R01482, EC 5.3.1.12). Catalysed by glucuronate isomerase: uxaC (ECUMN_3576).
2) D-Fructuronate <=> D-Mannonate. D-Mannonate + NAD+ <=> D-Fructuronate + NADH + H+ (R02454, EC 1.1.1.57). Catalysed by fructuronate reductase: ydfI (ECUMN_1809), uxuB (ECUMN_4931).
3) D-Mannonate <=> 2-Dehydro-3-deoxy-D-gluconate. D-Mannonate <=> 2-Dehydro-3-deoxy-D-gluconate + H2O (R05606, EC 4.2.1.8). Catalysed by mannonate dehydratase: uxuA (ECUMN_4930); mannonate dehydratase: rspA (ECUMN_1866).
4) 2-Dehydro-3-deoxy-D-gluconate <=> 2-Dehydro-3-deoxy-6-phospho-D-gluconate. ATP + 2-Dehydro-3-deoxy-D-gluconate <=> ADP + 2-Dehydro-3-deoxy-6-phospho-D-gluconate (R01541, EC 2.7.1.45). Catalysed by 2-dehydro-3-deoxygluconokinase: kdgK (ECUMN_4028).
5) 2-Dehydro-3-deoxy-6-phospho-D-gluconate <=> Pyruvate + D-Glyceraldehyde 3-phosphate. 2-Dehydro-3-deoxy-6-phospho-D-gluconate <=> D-Glyceraldehyde 3-phosphate + Pyruvate (R05605, EC 4.1.2.14). Catalysed by 2-dehydro-3-deoxyphosphogluconate aldolase / (4S)-4-hydroxy-2-oxoglutarate aldolase: eda (ECUMN_2147).

[Galacturonate degradation, bacteria, galacturonate => pyruvate + glyceraldehyde-3P (module M00631, complete in this genome)]
1) D-Galacturonate <=> D-Tagaturonate (R01983, EC 5.3.1.12). Catalysed by glucuronate isomerase: uxaC.
2) D-Tagaturonate => D-Altronate. D-Altronate + NAD+ <=> D-Tagaturonate + NADH + H+ (R02555, EC 1.1.1.58). Catalysed by tagaturonate reductase: uxaB (ECUMN_1789).
3) D-Altronate => 2-Dehydro-3-deoxy-D-gluconate. D-Altronate <=> 2-Dehydro-3-deoxy-D-gluconate + H2O (R01540, EC 4.2.1.7). Catalysed by altronate hydrolase: uxaA (ECUMN_3575).
4) 2-Dehydro-3-deoxy-D-gluconate <=> 2-Dehydro-3-deoxy-6-phospho-D-gluconate. Reaction R01541 (kdgK), as in step 4 of module M00061.
5) 2-Dehydro-3-deoxy-6-phospho-D-gluconate <=> Pyruvate + D-Glyceraldehyde 3-phosphate. Reaction R05605 (eda), as in step 5 of module M00061.

[Further reactions]
  UDP-glucose <=> UDP-glucuronate. UDP-glucose + H2O + 2 NAD+ <=> UDP-glucuronate + 2 NADH + 2 H+ (R00286, EC 1.1.1.22). Catalysed by UDPglucose 6-dehydrogenase: ugd (ECUMN_2370).
  beta-D-Glucuronoside => D-Glucuronate. H2O + beta-D-Glucuronoside <=> D-Glucuronate + Alcohol (R01478, EC 3.2.1.31). Catalysed by beta-glucuronidase: uidA (ECUMN_1906).
  Xylitol <=> D-Xylulose. Xylitol + NAD+ <=> D-Xylulose + NADH + H+ (R01896, EC 1.1.1.14). Catalysed by L-iditol 2-dehydrogenase: ydjJ (ECUMN_2063).
  D-Xylulose <=> D-Xylulose 5-phosphate. ATP + D-Xylulose <=> ADP + D-Xylulose 5-phosphate (R01639, EC 2.7.1.17). Catalysed by xylulokinase: xylB (ECUMN_4075).
  Pectin => Pectate. Pectin + n H2O <=> n Methanol + Pectate (R02362, EC 3.1.1.11). Catalysed by pectinesterase: ybhC (ECUMN_0857).
  D-Glucose 1-phosphate => UDP-glucose. UTP + D-Glucose 1-phosphate <=> Diphosphate + UDP-glucose (R00289, EC 2.7.7.9). Catalysed by UTP--glucose-1-phosphate uridylyltransferase: galU (ECUMN_1533), galF (ECUMN_2378).
  L-Gulonate <=> D-Fructuronate. L-Gulonate + NAD+ <=> D-Fructuronate + NADH + H+ (R10848, EC 1.1.1.380). Catalysed by L-gulonate 5-dehydrogenase: rspB (ECUMN_1865).
  3-Dehydro-L-gulonate <=> (4R,5S)-4,5,6-Trihydroxy-2,3-dioxohexanoate. 3-Dehydro-L-gulonate + NAD+ <=> (4R,5S)-4,5,6-Trihydroxy-2,3-dioxohexanoate + NADH + H+ (R02637, EC 1.1.1.130). Catalysed by 3-dehydro-L-gulonate 2-dehydrogenase: yiaK (ECUMN_4088).
  3-Dehydro-L-gulonate <=> (4R,5S)-4,5,6-Trihydroxy-2,3-dioxohexanoate. 3-Dehydro-L-gulonate + NADP+ <=> (4R,5S)-4,5,6-Trihydroxy-2,3-dioxohexanoate + NADPH + H+ (R02639, EC 1.1.1.130). Catalysed by 3-dehydro-L-gulonate 2-dehydrogenase: yiaK.
  3-Dehydro-L-gulonate => 3-Dehydro-L-gulonate 6-phosphate. 3-Dehydro-L-gulonate + ATP <=> 3-Dehydro-L-gulonate 6-phosphate + ADP (R07127, EC 2.7.1.53). Catalysed by L-xylulokinase: lyxK (ECUMN_4093).
  3-Dehydro-L-gulonate 6-phosphate => L-Xylulose 5-phosphate. 3-Dehydro-L-gulonate 6-phosphate + H+ <=> L-Xylulose 5-phosphate + CO2 (R07125, EC 4.1.1.85). Catalysed by 3-dehydro-L-gulonate-6-phosphate decarboxylase: sgbH (ECUMN_4094), ulaD (ECUMN_4729).
  L-Xylulose <=> L-Xylulose 5-phosphate. ATP + L-Xylulose <=> ADP + L-Xylulose 5-phosphate (R01901, EC 2.7.1.53). Catalysed by L-xylulokinase: lyxK.
  L-Xylulose <=> L-Xylulose 1-phosphate. ATP + L-Xylulose <=> ADP + L-Xylulose 1-phosphate (R01902, EC 2.7.1.5). Catalysed by rhamnulokinase: rhaB (ECUMN_4432).
  L-Xylulose 1-phosphate <=> Glycerone phosphate + Glycolaldehyde (R01785, EC 4.1.2.19). Catalysed by rhamnulose-1-phosphate aldolase: rhaD (ECUMN_4430).
  D-Xylonate <=> 2-Dehydro-3-deoxy-D-xylonate. D-Xylonate <=> 2-Dehydro-3-deoxy-D-xylonate + H2O (R02429, EC 4.2.1.82). Catalysed by xylonate dehydratase: yjhG (ECUMN_4896).
  2-Dehydro-3-deoxy-D-xylonate <=> Pyruvate. 2-Dehydro-3-deoxy-D-xylonate <=> Pyruvate + Glycolaldehyde (R01782, EC 4.1.2.28). Catalysed by 2-dehydro-3-deoxy-D-pentonate aldolase: yjhH (ECUMN_4897).
  D-Xylose <=> D-Xylulose (R01432, EC 5.3.1.5). Catalysed by xylose isomerase: xylA (ECUMN_4076).
  5-Dehydro-4-deoxy-D-glucuronate <=> (4S)-4,6-Dihydroxy-2,5-dioxohexanoate (R04383, EC 5.3.1.17). Catalysed by 4-deoxy-L-threo-5-hexosulose-uronate ketol-isomerase: kduI (ECUMN_3171).
  2-Dehydro-3-deoxy-D-gluconate <=> (4S)-4,6-Dihydroxy-2,5-dioxohexanoate. 2-Dehydro-3-deoxy-D-gluconate + NAD+ <=> (4S)-4,6-Dihydroxy-2,5-dioxohexanoate + NADH + H+ (R01542, EC 1.1.1.127). Catalysed by 2-dehydro-3-deoxy-D-gluconate 5-dehydrogenase: kduD (ECUMN_3170).
  D-Ribulose 5-phosphate <=> D-Xylulose 5-phosphate (R01529, EC 5.1.3.1). Catalysed by ribulose-phosphate 3-epimerase: rpe (ECUMN_3844).
  D-Arabinose <=> D-Ribulose (R01577, EC 5.3.1.3). Catalysed by L-fucose/D-arabinose isomerase: fucI (ECUMN_3131).
  D-Ribulose <=> D-Ribulose 5-phosphate. ATP + D-Ribulose <=> ADP + D-Ribulose 5-phosphate (R01526, EC 2.7.1.16). Catalysed by L-ribulokinase: araB (ECUMN_0064).
  D-Ribulose => D-Ribulose 1-phosphate. ATP + D-Ribulose <=> ADP + D-Ribulose 1-phosphate (R12695, EC 2.7.1.51). Catalysed by L-fuculokinase: fucK (ECUMN_3132).
  D-Ribulose 1-phosphate <=> Glycerone phosphate + Glycolaldehyde (R12696, EC 4.1.2.17). Catalysed by L-fuculose-phosphate aldolase: fucA (ECUMN_3129), mtnB (ECUMN_4891).
  L-Arabinose <=> L-Ribulose (R01761, EC 5.3.1.4). Catalysed by L-arabinose isomerase: araA (ECUMN_0063).
  L-Ribulose <=> L-Ribulose 5-phosphate. ATP + L-Ribulose <=> ADP + L-Ribulose 5-phosphate (R02439, EC 2.7.1.16). Catalysed by L-ribulokinase: araB.
  L-Ribulose 5-phosphate <=> L-Xylulose 5-phosphate (R03244, EC 5.1.3.22). Catalysed by L-ribulose-5-phosphate 3-epimerase: sgbU (ECUMN_4095), ulaE (ECUMN_4730).
  L-Ribulose 5-phosphate <=> D-Xylulose 5-phosphate (R05850, EC 5.1.3.4). Catalysed by L-ribulose-5-phosphate 4-epimerase: araD (ECUMN_0062), sgbE (ECUMN_4096), ulaF (ECUMN_4731).

[Modules complete in this genome]
  Glucuronate degradation, glucuronate => pyruvate + glyceraldehyde-3P (M00061)
  Galacturonate degradation, bacteria, galacturonate => pyruvate + glyceraldehyde-3P (M00631)
